Bacillus_sp._bc15_proteins_newids (pranjan77/syncom_tests): Reactions with no subsystem
Organism: Bacillus sp. bc15
18 reactions and 1 gene.

1. Aryl alcohol dehydrogenase (AALDH)
   Nicotinamide adenine dinucleotide - reduced + Phenylacetaldehyde <=> Nicotinamide adenine dinucleotide + Phenylethyl alcohol  (cytosol)
   Genes: Bacillus_sp__bc15_BUA87_RS02445

2. Acyl-CoA dehydrogenase (decanoyl-CoA) (ACOAD4), EC 1.3.99.3
   Decanoyl-CoA (n-C10:0CoA) + Nicotinamide adenine dinucleotide => Trans-Dec-2-enoyl-CoA + H+ + Nicotinamide adenine dinucleotide - reduced  (cytosol)

3. Acyl-CoA dehydrogenase (dodecanoyl-CoA) (ACOAD5)
   Dodecanoyl-CoA (n-C12:0CoA) + Nicotinamide adenine dinucleotide => Trans-Dodec-2-enoyl-CoA + H+ + Nicotinamide adenine dinucleotide - reduced  (cytosol)

4. Cytosine deaminase (CSND_1)
   Cytosine + H2O => Ammonia + Uracil  (cytosol)

5. 1 4 dihydroxy 2 naphthoate octaprenyltransferase (DHNAOT_1)
   1,4-Dihydroxy-2-naphthoate + Nicotinamide adenine dinucleotide + All-trans-Octaprenyl diphosphate => 2-Demethylmenaquinone 8 + CO2 + Nicotinamide adenine dinucleotide - reduced + Diphosphate  (cytosol)

6. Glutaredoxin reductase (GRXR), EC 1.8.4.2
   Glutaredoxin (oxidized) + 2 Reduced glutathione => Glutaredoxin (reduced) + Oxidized glutathione  (cytosol)

7. Carboxylic acid dissociation (H2CO3D2)
   H+ + Bicarbonate <=> Carbonic acid  (cytosol)
   Genes: none (spontaneous)

8. Metb1 (rev) (METB2)
   O Acetyl L homoserine + L-Cysteine <=> Acetate + L-Cystathionine + H+  (cytosol)

9. Prenyl transferase (PREN)
   Farnesyl diphosphate + 4 Isopentenyl diphosphate => All-trans-Heptaprenyl diphosphate + 4 Diphosphate  (cytosol)

10. Trehalose-6-phosphate glycosidase (T6PGD)
   Phosphate + Alpha,alpha'-Trehalose 6-phosphate => Beta D Glucose 1 phosphate + D-Glucose 6-phosphate  (cytosol)

11. Aromatic amino acid aminotransferase phenylalanine (araphe1)
   4-Methyl-2-oxopentanoate + L-Phenylalanine <=> L-Leucine + Phenylpyruvate  (cytosol)

12. Aromatic amino acid aminotransferase tryptophan (aratry1)
   4-Methyl-2-oxopentanoate + L-Tryptophan <=> Indolepyruvate + L-Leucine  (cytosol)

13. Aromatic amino acid aminotransferase phenylalanine (araphe3)
   Indolepyruvate + L-Phenylalanine <=> Phenylpyruvate + L-Tryptophan  (cytosol)

14. Aromatic amino acid aminotransferase phenylalanine (araphe2)
   (S)-3-Methyl-2-oxopentanoate + L-Phenylalanine <=> L-Isoleucine + Phenylpyruvate  (cytosol)

15. Aromatic amino acid aminotransferase tryptophan (aratry2)
   (S)-3-Methyl-2-oxopentanoate + L-Tryptophan <=> L-Isoleucine + Indolepyruvate  (cytosol)

16. Biomass reaction (Growth)
   0.000223 10-Formyltetrahydrofolate + 0.513689 L-Alanine + 0.000223 S-Adenosyl-L-methionine + 0.295792 L-Arginine + 0.241055 L-Asparagine + 0.241055 L-Aspartate + 54.1248 ATP + 0.005205 Calcium + 0.005205 Chloride + 0.000576 Coenzyme A + 0.0001 Co2+ + 0.133508 CTP + 0.000709 Copper + 0.09158 L-Cysteine + 0.026166 DATP + 0.027017 DCTP + 0.027017 DGTP + 0.026166 DTTP + 0.000223 Flavin adenine dinucleotide oxidized + 0.006715 Fe2+ + 0.007808 Iron (Fe3+) + 0.26316 L-Glutamine + 0.26316 L-Glutamate + 0.612638 Glycine + 0.215096 GTP + 48.6015 H2O + 0.094738 L-Histidine + 0.290529 L-Isoleucine + 0.195193 Potassium + 0.450531 L-Leucine + 0.343161 L-Lysine + 0.153686 L-Methionine + 0.008675 Magnesium + 0.000223 5,10-Methylenetetrahydrofolate + 0.000691 Manganese + 0.0001 Menaquinol 8 + 0.001831 Nicotinamide adenine dinucleotide + 0.000447 Nicotinamide adenine dinucleotide phosphate + 0.185265 L-Phenylalanine + 0.221055 L-Proline + 0.000223 Pyridoxal 5'-phosphate + 0.000223 Riboflavin C17H20N4O6 + 0.215792 L-Serine + 0.004338 Sulfate + 0.000223 5,6,7,8-Tetrahydrofolate + 0.000223 Thiamine diphosphate + 0.253687 L-Threonine + 0.056843 L-Tryptophan + 0.137896 L-Tyrosine + 0.1 Undecaprenyl-diphospho-N-acetylmuramoyl-(N-acetylglucosamine)-L-ala-D-glu-meso-2,6-diaminopimeloyl-D-ala-D-ala + 0.144104 UTP + 0.423162 L-Valine + 0.000341 Zinc => 53.95 ADP + 53.95 H+ + 53.9457 Phosphate + 0.773903 Diphosphate  (cytosol)

17. Aromatic amino acid aminotransferase tyrosine (aratyr4)
   Indolepyruvate + L-Tyrosine <=> 3-(4-Hydroxyphenyl)pyruvate + L-Tryptophan  (cytosol)

18. Aromatic amino acid aminotransferase tyrosine (aratyr3)
   Phenylpyruvate + L-Tyrosine <=> 3-(4-Hydroxyphenyl)pyruvate + L-Phenylalanine  (cytosol)